Transport, Inner Membrane in an organism or community that the file does not name (part 1 of 2)
Subsystem of SRR9222050.asm1 (Gibbons-Lab/2021_microbiome_course_data), a genome-scale metabolic model of an organism or community that the file does not name. It holds 165 reactions and 91 genes.
The model file names no subsystems; reactions are grouped by the subsystem or pathway that their identifiers have in BiGG, VMH, KEGG or MetaCyc, so a group may be only a fragment of its pathway.

reaction | equation | compartment | EC | gene rule | PMID
1,2 diacylglycerol transport via flipping (periplasm to cytoplasm, n-C14:0) | 1,2-Diacyl-sn-glycerol (ditetradecanoyl, n-C14:0) [periplasm] → 1,2-Diacyl-sn-glycerol (ditetradecanoyl, n-C14:0) [cytosol] | several | - | - | -
1,2 diacylglycerol transport via flipping (periplasm to cytoplasm, n-C16:0) | 1,2-Diacyl-sn-glycerol (dihexadecanoyl, n-C16:0) [periplasm] → 1,2-Diacyl-sn-glycerol (dihexadecanoyl, n-C16:0) [cytosol] | several | - | - | -
1,2 diacylglycerol transport via flipping (periplasm to cytoplasm, n-C18:0) | 1,2-Diacyl-sn-glycerol (dioctadecanoyl, n-C18:0) [periplasm] → 1,2-Diacyl-sn-glycerol (dioctadecanoyl, n-C18:0) [cytosol] | several | - | - | -
1,2 diacylglycerol transport via flipping (periplasm to cytoplasm, n-C18:1) | 1,2-Diacyl-sn-glycerol (dioctadec-11-enoyl, n-C18:1) [periplasm] → 1,2-Diacyl-sn-glycerol (dioctadec-11-enoyl, n-C18:1) [cytosol] | several | - | - | -
(R)-Propane-1,2-diol facilitated transport (periplasm) | (R)-Propane-1,2-diol [periplasm] ⇌ (R)-Propane-1,2-diol [cytosol] | several | - | k141_17_25 | -
(S)-Propane-1,2-diol facilitated transport (periplasm) | (S)-Propane-1,2-diol [periplasm] ⇌ (S)-Propane-1,2-diol [cytosol] | several | - | k141_17_25 | -
1,4-alpha-D-glucan transport via ABC system (periplasm) | 1,4-alpha-D-glucan [periplasm] + ATP [cytosol] + H2O [cytosol] → 1,4-alpha-D-glucan [cytosol] + ADP [cytosol] + H+ [cytosol] + Phosphate [cytosol] | several | - | (k141_30_25 and k141_32_7) or (k141_30_25 and k141_32_7 and k141_37_9) | -
2 5 diketo D gluconate transport via proton symport  reversible  periplasm | 2,5-diketo-D-gluconate [periplasm] + H+ [periplasm] → 2,5-diketo-D-gluconate [cytosol] + H+ [cytosol] | several | - | - | -
2-Acyl-sn-glycero-3-phosphatidate (n-C14:1) transporter via facilitated diffusion (periplasm) | 2-tetradec-7-enoyl-sn-glycerol 3-phosphate [periplasm] → 2-tetradec-7-enoyl-sn-glycerol 3-phosphate [cytosol] | several | - | - | -
2-Acyl-sn-glycero-3-phosphatidate (n-C16:1) transporter via facilitated diffusion (periplasm) | 2-hexadec-9-enoyl-sn-glycerol 3-phosphate [periplasm] → 2-hexadec-9-enoyl-sn-glycerol 3-phosphate [cytosol] | several | - | - | -
2-Acyl-sn-glycero-3-phosphoethanolamine (n-C12:0) transporter via facilitated diffusion (periplasm) | 2-Acyl-sn-glycero-3-phosphoethanolamine (n-C12:0) [periplasm] → 2-Acyl-sn-glycero-3-phosphoethanolamine (n-C12:0) [cytosol] | several | - | - | -
2-Acyl-sn-glycero-3-phosphoethanolamine (n-C14:1) transporter via facilitated diffusion (periplasm) | 2-Acyl-sn-glycero-3-phosphoethanolamine (n-C14:1) [periplasm] → 2-Acyl-sn-glycero-3-phosphoethanolamine (n-C14:1) [cytosol] | several | - | - | -
2-Acyl-sn-glycero-3-phosphoethanolamine (n-C16:0) transporter via facilitated diffusion (periplasm) | 2-Acyl-sn-glycero-3-phosphoethanolamine (n-C16:0) [periplasm] → 2-Acyl-sn-glycero-3-phosphoethanolamine (n-C16:0) [cytosol] | several | - | - | -
2-Acyl-sn-glycero-3-phosphoethanolamine (n-C16:1) transporter via facilitated diffusion (periplasm) | 2-Acyl-sn-glycero-3-phosphoethanolamine (n-C16:1) [periplasm] → 2-Acyl-sn-glycero-3-phosphoethanolamine (n-C16:1) [cytosol] | several | - | - | -
2-Acyl-sn-glycero-3-phosphoethanolamine (n-C18:1) transporter via facilitated diffusion (periplasm) | 2-Acyl-sn-glycero-3-phosphoethanolamine (n-C18:1) [periplasm] → 2-Acyl-sn-glycero-3-phosphoethanolamine (n-C18:1) [cytosol] | several | - | - | -
2-Acyl-sn-glycero-3-phosphoglycerol (n-C12:0) transporter via facilitated diffusion (periplasm) | 2-Acyl-sn-glycero-3-phosphoglycerol (n-C12:0) [periplasm] → 2-Acyl-sn-glycero-3-phosphoglycerol (n-C12:0) [cytosol] | several | - | - | -
2-Acyl-sn-glycero-3-phosphoglycerol (n-C14:0) transporter via facilitated diffusion (periplasm) | 2-Acyl-sn-glycero-3-phosphoglycerol (n-C14:0) [periplasm] → 2-Acyl-sn-glycero-3-phosphoglycerol (n-C14:0) [cytosol] | several | - | - | -
2-Acyl-sn-glycero-3-phosphoglycerol (n-C14:1) transporter via facilitated diffusion (periplasm) | 2-Acyl-sn-glycero-3-phosphoglycerol (n-C14:1) [periplasm] → 2-Acyl-sn-glycero-3-phosphoglycerol (n-C14:1) [cytosol] | several | - | - | -
2-Acyl-sn-glycero-3-phosphoglycerol (n-C16:1) transporter via facilitated diffusion (periplasm) | 2-Acyl-sn-glycero-3-phosphoglycerol (n-C16:1) [periplasm] → 2-Acyl-sn-glycero-3-phosphoglycerol (n-C16:1) [cytosol] | several | - | - | -
2-Acyl-sn-glycero-3-phosphoglycerol (n-C18:0) transporter via facilitated diffusion (periplasm) | 2-Acyl-sn-glycero-3-phosphoglycerol (n-C18:0) [periplasm] → 2-Acyl-sn-glycero-3-phosphoglycerol (n-C18:0) [cytosol] | several | - | - | -
2-Acyl-sn-glycero-3-phosphoglycerol (n-C18:1) transporter via facilitated diffusion (periplasm) | 2-Acyl-sn-glycero-3-phosphoglycerol (n-C18:1) [periplasm] → 2-Acyl-sn-glycero-3-phosphoglycerol (n-C18:1) [cytosol] | several | - | - | -
N-Acetyl-D-glucosamine transport via PEP:Pyr PTS  (periplasm) | N-Acetyl-D-glucosamine [periplasm] + Phosphoenolpyruvate [cytosol] → N-Acetyl-D-glucosamine 6-phosphate [cytosol] + Pyruvate [cytosol] | several | - | k141_42_57 or (k141_14_61 and k141_42_57) | -
N-acetyl-D-mannosamine transport via PTS  (periplasm) | N-Acetyl-D-mannosamine [periplasm] + Phosphoenolpyruvate [cytosol] → N-Acetyl-D-mannosamine 6-phosphate [cytosol] + Pyruvate [cytosol] | several | - | (k141_8_18 and k141_8_19 and k141_8_20) or (k141_14_61 and k141_8_18 and k141_8_19 and k141_8_20) | -
Adenine transport via proton symport (reversible) (periplasm) | Adenine [periplasm] + H+ [periplasm] → Adenine [cytosol] + H+ [cytosol] | several | - | k141_8_23 | -
D-alanyl-D-alanine (DalaDala) transport via ABC system (periplasm) | D-Alanyl-D-alanine [periplasm] + ATP [cytosol] + H2O [cytosol] → ADP [cytosol] + D-Alanyl-D-alanine [cytosol] + H+ [cytosol] + Phosphate [cytosol] | several | - | k141_16_2 or (k141_16_1 and k141_16_2) or (k141_16_2 and k141_18_12) or (k141_16_3 and k141_16_4) or (k141_16_3 and k141_33_10) or (k141_16_1 and k141_16_2 and k141_16_5) or (k141_16_3 and k141_16_4 and k141_33_10) | -
L-alanine transport via ABC system (periplasm) | L-Alanine [periplasm] + ATP [cytosol] + H2O [cytosol] → ADP [cytosol] + L-Alanine [cytosol] + H+ [cytosol] + Phosphate [cytosol] | several | - | k141_41_10 and k141_41_11 and k141_41_8 and k141_41_9 | -
L-alanine transport in via proton symport (periplasm) | L-Alanine [periplasm] + H+ [periplasm] → L-Alanine [cytosol] + H+ [cytosol] | several | - | k141_8_47 | -
L-alanine transport in via sodium symport (periplasm) | L-Alanine [periplasm] + Sodium [periplasm] → L-Alanine [cytosol] + Sodium [cytosol] | several | - | k141_29_14 | -
D-allose transport via ABC system (periplasm) | D-Allose [periplasm] + ATP [cytosol] + H2O [cytosol] → ADP [cytosol] + D-Allose [cytosol] + H+ [cytosol] + Phosphate [cytosol] | several | - | k141_34_44 | -
Arbutin transport via PEP:Pyr PTS (periplasm) | Arbutin [periplasm] + Phosphoenolpyruvate [cytosol] → Arbutin 6-phosphate [cytosol] + Pyruvate [cytosol] | several | - | k141_14_61 or (k141_14_61 and k141_29_106) or (k141_14_61 and k141_29_32) | -
L-arginine transport via ABC system (periplasm) | L-Arginine [periplasm] + ATP [cytosol] + H2O [cytosol] → ADP [cytosol] + L-Arginine [cytosol] + H+ [cytosol] + Phosphate [cytosol] | several | 3.6.3.21 | k141_16_17 or k141_30_97 or k141_34_65 or (k141_16_17 and k141_30_82) or (k141_30_97 and k141_34_66) or (k141_34_65 and k141_34_66) or (k141_11_34 and k141_16_16 and k141_16_17) or (k141_27_25 and k141_30_82 and k141_34_65) | -
L-asparagine reversible transport via proton symport (periplasm) | L-Asparagine [periplasm] + H+ [periplasm] → L-Asparagine [cytosol] + H+ [cytosol] | several | - | k141_29_77 | -
L-aspartate transport via ABC system (periplasm) | L-Aspartate [periplasm] + ATP [cytosol] + H2O [cytosol] → ADP [cytosol] + L-Aspartate [cytosol] + H+ [cytosol] + Phosphate [cytosol] | several | 3.6.3.21 | k141_34_65 or (k141_30_81 and k141_30_82) or (k141_14_171 and k141_16_17 and k141_30_82) or (k141_14_171 and k141_30_82 and k141_34_65) or (k141_16_16 and k141_30_82 and k141_34_65) or (k141_16_16 and k141_30_82 and k141_34_70) | -
Beta-alanine transport in via proton symport (periplasm) | Beta-Alanine [periplasm] + H+ [periplasm] → Beta-Alanine [cytosol] + H+ [cytosol] | several | - | k141_8_47 | -
Bicarbonate transport via ABC system (periplasm) | ATP [cytosol] + H2O [cytosol] + Bicarbonate [periplasm] → ADP [cytosol] + H+ [cytosol] + Bicarbonate [cytosol] + Phosphate [cytosol] | several | - | k141_42_12 | -
Benzyl alcohol transport in via proton symport (periplasm) | Benzyl alcohol [periplasm] + H+ [periplasm] → Benzyl alcohol [cytosol] + H+ [cytosol] | several | - | - | -
Calcium transport via ABC system (periplasm) | ATP [cytosol] + Calcium [periplasm] + H2O [cytosol] → ADP [cytosol] + Calcium [cytosol] + H+ [cytosol] + Phosphate [cytosol] | several | 3.6.3.8 | k141_41_112 or k141_41_28 | -
Cellobiose transport via PEPPyr PTS | Cellobiose [extracellular space] + Phosphoenolpyruvate [cytosol] → 6-Phospho-beta-D-glucosyl-(1,4)-D-glucose [cytosol] + Pyruvate [cytosol] | several | - | k141_14_61 or (k141_14_60 and k141_14_61) or (k141_14_60 and k141_14_61 and k141_34_10) or (k141_14_61 and k141_34_10 and k141_34_9) or (k141_14_60 and k141_14_61 and k141_34_10 and k141_34_9) | -
L-Cysteinylglycine (Cys-Gly) transport via ABC system (periplasm) | ATP [cytosol] + Cys Gly [periplasm] + H2O [cytosol] → ADP [cytosol] + Cys Gly [cytosol] + H+ [cytosol] + Phosphate [cytosol] | several | - | k141_16_2 or (k141_16_1 and k141_16_2) or (k141_16_2 and k141_18_12) or (k141_16_1 and k141_16_2 and k141_16_5) | -
Choline transport via ABC system (periplasm) | ATP [cytosol] + Choline [periplasm] + H2O [cytosol] → ADP [cytosol] + Choline [cytosol] + H+ [cytosol] + Phosphate [cytosol] | several | - | k141_30_91 and k141_30_92 | -
Chitobiose transport via PEP:Pyr PTS (periplasm) | N,N'-diacetylchitobiose [periplasm] + Phosphoenolpyruvate [cytosol] → Diacetylchitobiose-6-phosphate [cytosol] + Pyruvate [cytosol] | several | - | k141_14_61 or (k141_14_61 and k141_34_10 and k141_34_9) | -
Chloramphenicol transport via diffusion  periplasm to cytosol | Chloramphenicol [periplasm] → Chloramphenicol [cytosol] | several | - | - | -
CO2 transporter via diffusion (periplasm) | CO2 [periplasm] ⇌ CO2 [cytosol] | several | - | none (spontaneous) | -
L-carnitine transport via ABC system (periplasm) | ATP [cytosol] + L-Carnitine [periplasm] + H2O [cytosol] → ADP [cytosol] + L-Carnitine [cytosol] + H+ [cytosol] + Phosphate [cytosol] | several | - | k141_30_92 or k141_32_30 or (k141_30_91 and k141_30_92) or (k141_30_92 and k141_32_30) | -
Copper transport via ABC system (periplasm) | ATP [cytosol] + Copper [periplasm] + H2O [cytosol] → ADP [cytosol] + Copper [cytosol] + H+ [cytosol] + Phosphate [cytosol] | several | 3.6.3.4 | k141_29_29 or (k141_30_105 and k141_33_11 and k141_33_12) | -
D-alanine transport via ABC peptide transporter | D-Alanine [periplasm] + ATP [cytosol] + H2O [cytosol] → ADP [cytosol] + D-Alanine [cytosol] + H+ [cytosol] + Phosphate [cytosol] | several | - | k141_41_10 and k141_41_11 and k141_41_8 and k141_41_9 | -
D-alanine transport in via proton symport (periplasm) | D-Alanine [periplasm] + H+ [periplasm] → D-Alanine [cytosol] + H+ [cytosol] | several | - | k141_8_47 | -
D-serine transport in via proton symport (periplasm) | H+ [periplasm] + D-Serine [periplasm] → H+ [cytosol] + D-Serine [cytosol] | several | - | k141_8_47 | -
Fatty-acid--CoA ligase (butanoate transport via vectoral Co-A coupling) | ATP [cytosol] + Butyrate (n-C4:0) [periplasm] + CoA [cytosol] + H+ [periplasm] → AMP [cytosol] + Butanoyl-CoA [cytosol] + H+ [cytosol] + Diphosphate [cytosol] | several | - | k141_32_18 | -
Fatty-acid--CoA ligase (isovalerate transport via vectoral Co-A coupling) | 3-Methylbutanoic acid [periplasm] + ATP [cytosol] + CoA [cytosol] + H+ [periplasm] → AMP [cytosol] + H+ [cytosol] + Isovaleryl-CoA [cytosol] + Diphosphate [cytosol] | several | - | k141_32_18 | -
Enterochelin transport2 via ABC system periplasm | ATP [cytosol] + Enterochelin [cytosol] + H2O [cytosol] → ADP [cytosol] + Enterochelin [periplasm] + H+ [cytosol] + Phosphate [cytosol] | several | - | k141_34_174 | -
Fructose transport via PEP:Pyr PTS (f6p generating) (periplasm) | D-Fructose [periplasm] + Phosphoenolpyruvate [cytosol] → D-Fructose 6-phosphate [cytosol] + Pyruvate [cytosol] | several | - | (k141_8_18 and k141_8_19 and k141_8_20) or (k141_14_61 and k141_8_18 and k141_8_19 and k141_8_20) | -
D-fructose transport via PEP:Pyr PTS (periplasm) | D-Fructose [periplasm] + Phosphoenolpyruvate [cytosol] → D-Fructose 1-phosphate [cytosol] + Pyruvate [cytosol] | several | - | k141_34_108 or (k141_14_61 and k141_34_108) | -
Sn-glycerol-3-phosphoethanolamine transport via ABC system (periplasm) | ATP [cytosol] + Sn-Glycero-3-phosphoethanolamine [periplasm] + H2O [cytosol] → ADP [cytosol] + Sn-Glycero-3-phosphoethanolamine [cytosol] + H+ [cytosol] + Phosphate [cytosol] | several | - | k141_30_25 and k141_37_9 | -
Sn-glycerol-3-phosphoglycerol transport via ABC system (periplasm) | ATP [cytosol] + Glycerophosphoglycerol [periplasm] + H2O [cytosol] → ADP [cytosol] + Glycerophosphoglycerol [cytosol] + H+ [cytosol] + Phosphate [cytosol] | several | - | k141_30_25 and k141_37_9 | -
D-galactose transport via ABC system (periplasm) | ATP [cytosol] + D-Galactose [periplasm] + H2O [cytosol] → ADP [cytosol] + D-Galactose [cytosol] + H+ [cytosol] + Phosphate [cytosol] | several | 3.6.3.17 | k141_34_44 or k141_34_81 | -
D-glucosamine transport via PEP:Pyr PTS (periplasm) | D-Glucosamine [periplasm] + Phosphoenolpyruvate [cytosol] → D-Glucosamine 6-phosphate [cytosol] + Pyruvate [cytosol] | several | - | (k141_8_18 and k141_8_19 and k141_8_20) or (k141_14_61 and k141_8_18 and k141_8_19 and k141_8_20) | -
D-glucose transport via ABC system (periplasm) | ATP [cytosol] + D-Glucose [periplasm] + H2O [cytosol] → ADP [cytosol] + D-Glucose [cytosol] + H+ [cytosol] + Phosphate [cytosol] | several | 3.6.3.17 | k141_30_25 or k141_34_44 | -
D-glucose transport via PEP:Pyr PTS (periplasm) | D-Glucose [periplasm] + Phosphoenolpyruvate [cytosol] → D-Glucose 6-phosphate [cytosol] + Pyruvate [cytosol] | several | - | k141_14_61 or k141_42_57 or (k141_14_61 and k141_42_57) or (k141_8_18 and k141_8_19 and k141_8_20) or (k141_14_61 and k141_8_18 and k141_8_19 and k141_8_20) | -
L-glutamine transport via ABC system (periplasm) | ATP [cytosol] + L-Glutamine [periplasm] + H2O [cytosol] → ADP [cytosol] + L-Glutamine [cytosol] + H+ [cytosol] + Phosphate [cytosol] | several | 3.6.3.21 | (k141_16_16 and k141_34_65) or (k141_34_65 and k141_34_66) | -
4-aminobutyrate/glutamate antiport (periplasm) | 4-Aminobutanoate [cytosol] + L-Glutamate [periplasm] ⇌ 4-Aminobutanoate [periplasm] + L-Glutamate [cytosol] | several | - | - | -
L-glutamate transport via ABC system (periplasm) | ATP [cytosol] + L-Glutamate [periplasm] + H2O [cytosol] → ADP [cytosol] + L-Glutamate [cytosol] + H+ [cytosol] + Phosphate [cytosol] | several | 3.6.3.21 | k141_34_65 or (k141_30_81 and k141_30_82) or (k141_14_171 and k141_16_17 and k141_30_82) or (k141_14_171 and k141_30_82 and k141_34_65) or (k141_16_16 and k141_30_82 and k141_34_65) or (k141_16_16 and k141_30_82 and k141_34_70) | -
Glyceraldehyde facilitated diffusion (periplasm) | D-Glyceraldehyde [periplasm] ⇌ D-Glyceraldehyde [cytosol] | several | - | k141_17_25 | -
Sn-Glycerol 2-phosphate transport via ABC system (periplasm) | ATP [cytosol] + Glycerol 2-phosphate [periplasm] + H2O [cytosol] → ADP [cytosol] + Glycerol 2-phosphate [cytosol] + H+ [cytosol] + Phosphate [cytosol] | several | - | k141_30_25 and k141_37_9 | -
Sn-Glycerol 3-phosphate transport via ABC system (periplasm) | ATP [cytosol] + Glycerol 3-phosphate [periplasm] + H2O [cytosol] → ADP [cytosol] + Glycerol 3-phosphate [cytosol] + H+ [cytosol] + Phosphate [cytosol] | several | 3.6.3.20 | k141_30_25 and k141_37_9 | -
Glycerol transport via channel (periplasm) | Glycerol [cytosol] ⇌ Glycerol [periplasm] | several | - | k141_17_25 (can also be spontaneous) | -
Guanine transport in via proton symport (periplasm) | Guanine [periplasm] + H+ [periplasm] → Guanine [cytosol] + H+ [cytosol] | several | - | k141_34_249 or k141_8_23 | -
Guanine transport via diffusion (periplasm) | Guanine [periplasm] ⇌ Guanine [cytosol] | several | - | k141_8_23 | -
H2O transport via diffusion (periplasm) | H2O [periplasm] ⇌ H2O [cytosol] | several | - | k141_41_113 (can also be spontaneous) | -
Mercury  Hg2  transport via diffusion  periplasm to cytoplasm | Mercury charged 2 [periplasm] → Mercury charged 2 [cytosol] | several | - | - | -
L-histidine transport via ABC system (periplasm) | ATP [cytosol] + H2O [cytosol] + L-Histidine [periplasm] → ADP [cytosol] + H+ [cytosol] + L-Histidine [cytosol] + Phosphate [cytosol] | several | 3.6.3.21 | k141_16_17 or k141_34_65 or (k141_16_17 and k141_30_82) or (k141_30_82 and k141_34_65) or (k141_41_10 and k141_41_11 and k141_41_8 and k141_41_9) | -
L-histidine reversible transport via proton symport (periplasm) | H+ [periplasm] + L-Histidine [periplasm] → H+ [cytosol] + L-Histidine [cytosol] | several | - | k141_8_47 | -
Hypoxanthine transport in via proton symport (periplasm) | H+ [periplasm] + Hypoxanthine [periplasm] → H+ [cytosol] + Hypoxanthine [cytosol] | several | - | k141_8_23 | -
Hypoxanthine transport (periplasm) | Hypoxanthine [periplasm] ⇌ Hypoxanthine [cytosol] | several | - | k141_8_23 | -
L-isoleucine transport via ABC system (periplasm) | ATP [cytosol] + H2O [cytosol] + L-Isoleucine [periplasm] → ADP [cytosol] + H+ [cytosol] + L-Isoleucine [cytosol] + Phosphate [cytosol] | several | - | k141_34_65 or (k141_41_10 and k141_41_11 and k141_41_9) or (k141_41_10 and k141_41_11 and k141_41_8 and k141_41_9) or (k141_41_10 and k141_41_11 and k141_41_7 and k141_41_8 and k141_41_9) | -
L-isoleucine reversible transport via proton symport (periplasm) | H+ [periplasm] + L-Isoleucine [periplasm] → H+ [cytosol] + L-Isoleucine [cytosol] | several | - | k141_34_270 | -
L-leucine transport via ABC system (periplasm) | ATP [cytosol] + H2O [cytosol] + L-Leucine [periplasm] → ADP [cytosol] + H+ [cytosol] + L-Leucine [cytosol] + Phosphate [cytosol] | several | - | k141_34_65 or (k141_41_10 and k141_41_11 and k141_41_9) or (k141_41_10 and k141_41_11 and k141_41_8 and k141_41_9) or (k141_41_10 and k141_41_11 and k141_41_7 and k141_41_8 and k141_41_9) | -
L-leucine reversible transport via proton symport (periplasm) | H+ [periplasm] + L-Leucine [periplasm] → H+ [cytosol] + L-Leucine [cytosol] | several | - | k141_34_270 | -
L-lysine transport via ABC system (periplasm) | ATP [cytosol] + H2O [cytosol] + L-Lysine [periplasm] → ADP [cytosol] + H+ [cytosol] + L-Lysine [cytosol] + Phosphate [cytosol] | several | 3.6.3.21 | k141_16_17 or (k141_11_34 and k141_30_80) or (k141_16_17 and k141_30_82) or (k141_34_65 and k141_34_66) or (k141_11_34 and k141_16_16 and k141_16_17) or (k141_16_16 and k141_34_66 and k141_41_201) or (k141_27_25 and k141_30_82 and k141_34_65) | -
Maltohexaose transport via ABC system (periplasm) | ATP [cytosol] + H2O [cytosol] + Maltohexaose [periplasm] → ADP [cytosol] + H+ [cytosol] + Maltohexaose [cytosol] + Phosphate [cytosol] | several | - | (k141_30_25 and k141_32_7) or (k141_30_25 and k141_32_7 and k141_37_9) | -
Maltose transport via ABC system (periplasm) | ATP [cytosol] + H2O [cytosol] + Maltose [periplasm] → ADP [cytosol] + H+ [cytosol] + Maltose [cytosol] + Phosphate [cytosol] | several | 3.6.3.19 | (k141_30_25 and k141_32_7) or (k141_30_25 and k141_32_7 and k141_37_9) | -
Maltose transport via PEP:Pyr PTS (periplasm) | Maltose [periplasm] + Phosphoenolpyruvate [cytosol] → Maltose 6'-phosphate [cytosol] + Pyruvate [cytosol] | several | - | k141_14_61 or (k141_14_61 and k141_42_57) | -
2-O-alpha-mannosyl-D-glycerate transport via PEP:Pyr PTS (periplasm) | 2(alpha-D-Mannosyl)-D-glycerate [periplasm] + Phosphoenolpyruvate [cytosol] → 2(alpha-D-Mannosyl-6-phosphate)-D-glycerate [cytosol] + Pyruvate [cytosol] | several | - | k141_14_61 and k141_34_108 | -
D-mannose transport via PEP:Pyr PTS (periplasm) | D-Mannose [periplasm] + Phosphoenolpyruvate [cytosol] → D-Mannose 6-phosphate [cytosol] + Pyruvate [cytosol] | several | - | (k141_8_18 and k141_8_19 and k141_8_20) or (k141_14_61 and k141_8_18 and k141_8_19 and k141_8_20) | -
Methanol reversible transport via diffusion (periplasm) | Methanol [periplasm] ⇌ Methanol [cytosol] | several | - | none (spontaneous) | -
L-methionine transport via ABC system (periplasm) | ATP [cytosol] + H2O [cytosol] + L-Methionine [periplasm] → ADP [cytosol] + H+ [cytosol] + L-Methionine [cytosol] + Phosphate [cytosol] | several | - | k141_34_65 or (k141_27_26 and k141_27_28) or (k141_27_28 and k141_27_29) or (k141_27_26 and k141_27_28 and k141_27_29) | -